Starch and sucrose metabolism in an organism or community that the file does not name
Subsystem of Cbuty.tcds.top4.gramPosN.cim8.manual (NoraBeier/cAAMsGEMs_of_SIHUMIx), a genome-scale metabolic model of an organism or community that the file does not name. It holds 8 reactions and 11 genes.
The model file names no subsystems; reactions are grouped by the subsystem or pathway that their identifiers have in BiGG, VMH, KEGG or MetaCyc, so a group may be only a fragment of its pathway.

1. 6PHBG_2
   Cellobiose 6 phosphate C12H21O14P + H2O => D-Glucose 6-phosphate + D-Glucose + 2 H+  (cytosol)
   Genes: lcl_CP040626_1_prot_QMW89832_1_434 or lcl_CP040627_1_prot_QMW93278_1_3962

2. Beta-fructofuranosidase (FFSD1r)
   H2O + Alpha,alpha'-Trehalose 6-phosphate <=> D-Fructose + D-Glucose 6-phosphate  (cytosol)
   Genes: lcl_CP040627_1_prot_QMW93262_1_3944

3. Maltose 6  phosphate glucosidase (MAL6PG), EC 3.2.1.122
   H2O + Maltose 6'-phosphate <=> D-Glucose 6-phosphate + D-Glucose  (cytosol)
   Genes: lcl_CP040627_1_prot_QMW93262_1_3944

4. Beta-glucosidase (BGLA), EC 3.2.1.21, 3.2.1.74
   Cellobiose + H2O <=> 2 D-Glucose  (cytosol)
   Genes: lcl_CP040626_1_prot_QMW89813_1_415 or lcl_CP040627_1_prot_QMW92848_1_3496

5. Alpha glucosidase (MALT), EC 3.2.1.20
   H2O + Maltose => 2 D-Glucose  (cytosol)
   Genes: lcl_CP040626_1_prot_QMW91230_1_1897 or lcl_CP040626_1_prot_QMW92304_1_3010 or lcl_CP040626_1_prot_QMW92495_1_3209 or lcl_CP040626_1_prot_QMW92497_1_3211

6. Maltose phosphorylase (MPL), EC 2.4.1.8
   Maltose + Phosphate => Beta D Glucose 1 phosphate + D-Glucose  (cytosol)

7. PGMT_2
   Beta D Glucose 1 phosphate => D-Glucose 6-phosphate  (cytosol)
   Genes: lcl_CP040626_1_prot_QMW91497_1_2178

8. MNXR86162 (PEPA)
   Maltose + Phosphate => H2O + Maltose 6'-phosphate  (cytosol)
   Genes: lcl_CP040626_1_prot_QMW92374_1_3082

Genes: lcl_CP040626_1_prot_QMW89832_1_434, lcl_CP040627_1_prot_QMW93278_1_3962, lcl_CP040626_1_prot_QMW89813_1_415, lcl_CP040627_1_prot_QMW92848_1_3496, lcl_CP040627_1_prot_QMW93262_1_3944, lcl_CP040626_1_prot_QMW91230_1_1897, lcl_CP040626_1_prot_QMW92304_1_3010, lcl_CP040626_1_prot_QMW92495_1_3209, lcl_CP040626_1_prot_QMW92497_1_3211, lcl_CP040626_1_prot_QMW92374_1_3082, lcl_CP040626_1_prot_QMW91497_1_2178